One subsystem of Pseudomonas aeruginosa UCBPP-PA14 MUC5B (ccomee/python-file), a genome-scale metabolic model of Pseudomonas aeruginosa UCBPP-PA14: 10 reactions and 2 genes.

1. Phosphatidylglycerol synthase (n-C16:0 16:1), EC 2.7.8.5
   CDP-pa160161 + Glycerol-3-phosphate -> pgp160161 + CMP + H+  (cytosol)
   Genes: pgsA [PA14_31700] or pgsA [PA14_30670]
   Note: *PY 04/15/14 Added for the biomass production of clpn170cyc. Taken from Burk. Genes are orthologs from Burk.

2. phosphatidylglycerol phosphate phosphatase (n-C16:0 16:1), EC 3.1.3.27
   pgp160161 + H2O -> pg160161 + Phosphate  (cytosol)
   Genes: pgpA [PA14_11470]
   Note: *PY 04/15/14 Added for the biomass production of clpn170cyc. Taken from Burk. Gene is ortholog from Burk.

3. S-Adenosylmethionine decarboxylase proenzyme (PG170cyc), EC 4.1.1.50
   pg160161 + S-Adenosyl-L-methionine -> pg170cyc + H+  (cytosol)
   Note: *PY 04/15/14 Added for the biomass production of PG170cyc. Taken from Burk. The following is the comment from Burk: IR10558 in iKF used BCAM2082 but assignment is dubious so kept unassigned here

4. Phosphatidylglycerol synthase (n-C18:0 18:1), EC 2.7.8.5
   CDP-pa180181 + Glycerol-3-phosphate -> pgp180181 + CMP + H+  (cytosol)
   Genes: pgsA [PA14_31700] or pgsA [PA14_30670]
   Note: *PY 04/15/14 Added for the biomass production of clpn190cyc. Taken from Burk. Genes are orthologs from Burk.

5. phosphatidylglycerol phosphate phosphatase (n-C18:0 18:1), EC 3.1.3.27
   pgp180181 + H2O -> pg180181 + Phosphate  (cytosol)
   Genes: pgpA [PA14_11470]
   Note: *PY 04/15/14 Added for the biomass production of clpn190cyc. Taken from Burk. Gene is ortholog from Burk.

6. S-Adenosylmethionine decarboxylase proenzyme (PG190cyc), EC 4.1.1.50
   pg180181 + S-Adenosyl-L-methionine -> pg190cyc + H+  (cytosol)
   Note: *PY 04/15/14 Added for the biomass production of PG190cyc. Taken from Burk. The following is the comment from Burk: IR10569 in iKF used BCAM2082 but assignment is dubious so kept unassigned here

7. Cyclopropanation Cardiolipin(n-C19:0cyc), EC 4.1.1.50
   2 clpn180181 + S-Adenosyl-L-methionine -> clpn190cyc + 2 H+  (cytosol)
   Note: *PY 04/15/14 Added for the biomass production of clpn190cyc. Taken from Burk. The following is the comment from Burk: IR10573 in iKF used BCAM2082 but assignment is dubious so kept unassigned here.

8. S-adenosylmethionine decarboxylase proenzyme, EC 4.1.1.50
   2 clpn160161 + S-Adenosyl-L-methionine -> clpn170cyc + 2 H+  (cytosol)
   Note: *PY 04/15/14 Added for the biomass production of clpn170cyc. Taken from Burk. The following is the comment from Burk: IR10563 in iKF used BCAM2082 but assignment is dubious so kept unassigned here.

9. S-Adenosylmethionine decarboxylase proenzyme (PE170cyc), EC 4.1.1.50
   pe160161 + S-Adenosyl-L-methionine -> pe170cyc + H+  (cytosol)
   Note: *PY 04/15/14 Added for the biomass production of PE170cyc. Taken from Burk. The following is the comment from Burk: IR10561 in iKF used BCAM2082 but assignment is dubious so kept unassigned here

10. S-Adenosylmethionine decarboxylase proenzyme (PE190cyc), EC 4.1.1.50
   pe180181 + S-Adenosyl-L-methionine -> pe190cyc + H+  (cytosol)
   Note: *PY 04/15/14 Added for the biomass production of PE190cyc. Taken from Burk. The following is the comment from Burk: IR10572 in iKF used BCAM2082 but assignment is dubious so kept unassigned here

Subsystem: Glycerolipid synthesis